D-Glutamine and D-glutamate metabolism in Helicobacter pylori (strain Lithuania75)
Subsystem of Path2Models BMID000000142168, a genome-scale metabolic model of Helicobacter pylori (strain Lithuania75). It holds 6 reactions and 6 genes.
The model assigns no subsystems; reactions are grouped by the KEGG pathway of their KEGG reaction, so a group may be only a fragment of its pathway. Arrows are two-way because the pipeline did not curate directions.

- H(+) + ADP + phosphate + UDP-N-acetylmuramoyl-L-alanyl-D-glutamate(4-) ⇌ UDP-N-acetylmuramoyl-L-alaninate(3-) + ATP + D-glutamate in the intracellular. UDP-N-acetylmuramoyl-L-alanine:D-glutamate ligase(ADP-forming) (EC 6.3.2.9), encoded by HPLT_02445.
- L-glutamate ⇌ D-glutamate in the intracellular. glutamate racemase (EC 5.1.1.3), encoded by HPLT_02720.
- H(+) + UDP-N-acetylmuramoyl-L-alaninate(3-) + ADP + phosphate ⇌ ATP + L-alanine zwitterion + UDP-N-acetyl-alpha-D-muramate in the intracellular. UDP-N-acetylmuramate:L-alanine ligase (ADP-forming) (EC 6.3.2.8), encoded by HPLT_03105.
- H2O + L-glutamine zwitterion ⇌ NH4(+) + L-glutamate in the intracellular. L-Glutamine amidohydrolase (EC 1.4.1.13, 1.4.7.1, 3.5.1.2, 3.5.1.38, 4.3.3.6, 6.3.5.4, 6.3.5.5), encoded by HPLT_02535.
- H2O + NADP(+) + L-glutamate ⇌ H(+) + NH4(+) + 2-oxoglutarate + NADPH in the intracellular. L-Glutamate:NADP+ oxidoreductase (deaminating) (EC 1.4.1.13, 1.4.1.2, 1.4.1.3, 1.4.1.4), encoded by HPLT_05315 or HPLT_03350.
- H2O + NAD(+) + L-glutamate ⇌ H(+) + NADH(2-) + NH4(+) + 2-oxoglutarate in the intracellular. L-glutamate:NAD+ oxidoreductase (deaminating) (EC 1.4.1.2, 1.4.1.3, 1.4.1.4), encoded by HPLT_05315 or HPLT_03350.

Genes: HPLT_05315, HPLT_03350, HPLT_03105, HPLT_02445, HPLT_02720, HPLT_02535